A KEGG organism pathway
Organism: Alteromonas stellipolaris LMG 21856 (Prokaryotes > Bacteria > other Gammaproteobacteria > Alteromonas)
The steps and any description are KEGG's general ones. This genome's genes are matched to them by orthology.

Reaction sequence 1
1. Acetyl-CoA <=> Acetyl phosphate. Acetyl-CoA + Orthophosphate <=> CoA + Acetyl phosphate (R00230, EC 2.3.1.8). Catalysed by phosphate acetyltransferase: AOR13_2076.
2. Acetyl phosphate <=> Acetate. ATP + Acetate <=> ADP + Acetyl phosphate (R00315, EC 2.7.2.1). Catalysed by acetate kinase: AOR13_2077.

Further reactions
- L-Cysteate => Taurine. L-Cysteate <=> Taurine + CO2 (R01682, EC 4.1.1.15). Catalysed by glutamate decarboxylase: AOR13_3938.
- L-Glutamate => 2-Oxoglutarate. L-Glutamate + NAD+ + H2O <=> 2-Oxoglutarate + Ammonia + NADH + H+ (R00243, EC 1.4.1.2). Catalysed by glutamate dehydrogenase: AOR13_1514.
- Taurine => 5-L-Glutamyl-taurine. (5-L-Glutamyl)-peptide + Taurine <=> Peptide + 5-L-Glutamyl-taurine (R01687, EC 2.3.2.2). Catalysed by gamma-glutamyltranspeptidase / glutathione hydrolase: AOR13_1676, AOR13_3019, AOR13_3129.
- L-Alanine <=> Pyruvate. L-Alanine + NAD+ + H2O <=> Pyruvate + Ammonia + NADH + H+ (R00396, EC 1.4.1.1). Catalysed by alanine dehydrogenase: AOR13_1602.
- 3-Sulfino-L-alanine => Hypotaurine. 3-Sulfino-L-alanine <=> Hypotaurine + CO2 (R02466, EC 4.1.1.15). Catalysed by glutamate decarboxylase: AOR13_3938.

This pathway is Taurine and hypotaurine metabolism - Alteromonas stellipolaris LMG 21856.
KEGG pathway asp00430
Class: Metabolism > Metabolism of other amino acids

Modules complete in this genome
- Phosphate acetyltransferase-acetate kinase pathway, acetyl-CoA => acetate (M00579)
